KBase model GCF_000012485.1: Citrate cycle (TCA cycle)
Organism: Pelodictyon luteolum DSM 273
9 reactions and 8 genes.
The model file names no subsystems; reactions are grouped by the subsystem or pathway that their identifiers have in BiGG, VMH, KEGG or MetaCyc, so a group may be only a fragment of its pathway.

1. (S)-malate:NAD+ oxidoreductase (rxn00248_c0), EC 1.1.1.299, 1.1.1.37
   NAD + L-Malate <-> NADH + Oxaloacetate + H+  (cytosol)
   Genes: PLUT_RS07820
   KEGG R00342

2. acetyl-CoA:oxaloacetate C-acetyltransferase [(pro-S)-carboxymethyl-forming, ADP-phosphorylating] (rxn00257_c0), EC 2.3.3.8
   ATP + CoA + Citrate <-> ADP + Phosphate + Acetyl-CoA + Oxaloacetate  (cytosol)
   Genes: PLUT_RS05540
   KEGG R00352

3. acetyl-CoA:oxaloacetate C-acetyltransferase (thioester-hydrolysing) (rxn00256_c0), EC 2.3.3.1, 2.3.3.16, 2.3.3.3
   H2O + Acetyl-CoA + Oxaloacetate -> CoA + H+ + Citrate  (cytosol)
   Genes: PLUT_RS01740
   KEGG R00351

4. citrate hydro-lyase (cis-aconitate-forming) (rxn00974_c0), EC 4.2.1.3, 4.2.1.4
   Citrate <-> H2O + cis-Aconitate  (cytosol)
   Genes: PLUT_RS02885
   KEGG R01325

5. isocitrate hydro-lyase (cis-aconitate-forming) (rxn01388_c0), EC 4.2.1.3
   Isocitrate <-> H2O + cis-Aconitate  (cytosol)
   Genes: PLUT_RS02885
   KEGG R01900

6. Succinate:CoA ligase (ADP-forming) (rxn00285_c0), EC 6.2.1.5
   ATP + CoA + Succinate <-> ADP + Phosphate + Succinyl-CoA  (cytosol)
   Genes: PLUT_RS09025 and PLUT_RS02570
   KEGG R00405

7. (S)-malate hydro-lyase (fumarate-forming) (rxn00799_c0), EC 4.2.1.2
   L-Malate <-> H2O + Fumarate  (cytosol)
   Genes: PLUT_RS06590
   KEGG R01082

8. Isocitrate:NADP+ oxidoreductase (decarboxylating) (rxn01387_c0), EC 1.1.1.42
   NADP + Isocitrate <-> NADPH + H+ + Oxalosuccinate  (cytosol)
   Genes: PLUT_RS02380
   KEGG R01899

9. oxalosuccinate carboxy-lyase (2-oxoglutarate-forming) (rxn00199_c0), EC 1.1.1.42, 4.1.1.-
   H+ + Oxalosuccinate -> CO2 + 2-Oxoglutarate  (cytosol)
   Genes: PLUT_RS02380
   KEGG R00268